Organism: Salmonella enterica
Category: Metabolite Pathway / Metabolic
Propagated by homology from SMP0653502

Summary:
The metabolism of 1-Acyl-sn-glycero-3-phosphoethanolamine compounds represents a tightly coordinated sequence of biosynthetic and degradative processes that connect lipid metabolism with central carbon pathways such as glycolysis. The pathway typically begins with the formation of glycerol 3-phosphate, generated through the NADPH-dependent reduction of dihydroxyacetone phosphate (DHAP) by glycerol-3-phosphate dehydrogenase, linking the lipid pathway to glycolytic intermediates. This glycerol 3-phosphate then serves as a foundational scaffold for phospholipid biosynthesis. In the first acylation step, glycerol-3-phosphate acyltransferase transfers an acyl group from a corresponding acyl-CoA (such as lauroyl-, myristoyl-, or palmitoyl-CoA) to the sn-1 position, producing a lysophosphatidic acid (LysoPA) species. A second acyl chain, typically unsaturated, is added at the sn-2 position by 1-acylglycerol-3-phosphate O-acyltransferase, forming a fully acylated phosphatidic acid (PA). This PA is then activated by CDP-diglyceride synthetase using cytidine triphosphate (CTP) to yield CDP-diacylglycerol (CDP-DG), a key intermediate in the biosynthesis of phospholipids. Through the action of phosphatidylserine synthase, L-serine is incorporated to form phosphatidylserine (PS), which is subsequently decarboxylated by phosphatidylserine decarboxylase to produce phosphatidylethanolamine (PE). This PE can then undergo N-acylation of its ethanolamine headgroup, catalyzed by phospholipase A1, which transfers an additional acyl group (often saturated) from an acyl-CoA to form 1-Acyl-sn-glycero-3-phosphoethanolamine (N-acyl-PE). At this point, the N-acyl-PE molecule may function as a membrane-associated signaling or structural lipid. However, it can also be routed back into central metabolism. Glycerophosphoryl diester phosphodiesterase hydrolyzes the compound to yield 1-acyl-sn-glycerol 3-phosphate, ethanolamine, and a proton. The liberated ethanolamine is further catabolized by ethanolamine ammonia-lyase, which converts it into acetaldehyde and ammonia. Acetaldehyde is then oxidized by acetaldehyde dehydrogenase in the presence of NAD⁺ and Coenzyme A to form acetyl-CoA, a core metabolic intermediate that feeds directly into the TCA cycle or glycolysis via the acetyl-CoA.

Pathway: 1-Acyl-sn-glycero-3-phosphoglycerol (N-C16:0) metabolism (SMP0677900)